Arginine and proline metabolism - Bacillus subtilis subsp. spizizenii W23
KEGG pathway bss00330
Organism: Bacillus subtilis subsp. spizizenii W23 (Prokaryotes > Bacteria > Bacilli > Bacillus)
The steps and any description are KEGG's general ones. This genome's genes are matched to them by orthology.
Class: Metabolism > Amino acid metabolism

Polyamine biosynthesis, arginine => agmatine => putrescine => spermidine (module M00133, complete in this genome)
Step 1: L-Arginine => Agmatine. L-Arginine <=> Agmatine + CO2 (R00566, EC 4.1.1.19). Catalysed by arginine decarboxylase: speA (BSUW23_07535).
Step 2: Agmatine => Putrescine. Agmatine + H2O <=> Putrescine + Urea (R01157, EC 3.5.3.11). Catalysed by agmatinase: speB (BSUW23_18515).
Step 3: New starting compound: S-Adenosyl-L-methionine => S-Adenosylmethioninamine. S-Adenosyl-L-methionine + H+ <=> S-Adenosylmethioninamine + CO2 (R00178, EC 4.1.1.50). Catalysed by S-adenosylmethionine decarboxylase: speD (BSUW23_14100).
Step 4: S-Adenosylmethioninamine + Putrescine => Spermidine. S-Adenosylmethioninamine + Putrescine <=> 5'-Methylthioadenosine + Spermidine (R01920, EC 2.5.1.16). Catalysed by spermidine synthase: speE (BSUW23_18520).

Proline metabolism (module M00972, complete in this genome)
Step 1: L-Ornithine <=> L-Glutamate 5-semialdehyde. L-Ornithine + 2-Oxoglutarate <=> L-Glutamate 5-semialdehyde + L-Glutamate (R00667, EC 2.6.1.13). Catalysed by ornithine--oxo-acid transaminase: rocD (BSUW23_20125).
Step 2: L-Glutamate 5-semialdehyde <=> (S)-1-Pyrroline-5-carboxylate. L-Glutamate 5-semialdehyde <=> (S)-1-Pyrroline-5-carboxylate + H2O (R03314). Non-enzymatic.
Step 3: (S)-1-Pyrroline-5-carboxylate <=> L-Proline. L-Proline + NAD+ <=> (S)-1-Pyrroline-5-carboxylate + NADH + H+ (R01248, EC 1.5.1.2). Catalysed by pyrroline-5-carboxylate reductase: proI (BSUW23_11740), proH (BSUW23_09835), proG (BSUW23_06615). Alternatively: L-Proline + NADP+ <=> (S)-1-Pyrroline-5-carboxylate + NADPH + H+ (R01251, EC 1.5.1.2). Catalysed by pyrroline-5-carboxylate reductase: proI, proH, proG.
Step 4: L-Proline => (S)-1-Pyrroline-5-carboxylate. L-Proline + Quinone <=> (S)-1-Pyrroline-5-carboxylate + Hydroquinone (R01253, EC 1.5.5.2). Catalysed by proline dehydrogenase: ycgM (BSUW23_01635), fadM (BSUW23_16070).

Proline biosynthesis, glutamate => proline (module M00015, complete in this genome)
Step 1: L-Glutamate => L-Glutamyl 5-phosphate. ATP + L-Glutamate <=> ADP + L-Glutamyl 5-phosphate (R00239, EC 2.7.2.11). Catalysed by glutamate 5-kinase: proJ (BSUW23_09830), proB (BSUW23_06720).
Step 2: L-Glutamyl 5-phosphate => L-Glutamate 5-semialdehyde. L-Glutamate 5-semialdehyde + Orthophosphate + NADP+ <=> L-Glutamyl 5-phosphate + NADPH + H+ (R03313, EC 1.2.1.41). Catalysed by glutamate-5-semialdehyde dehydrogenase: proA (BSUW23_06725).
Step 3: L-Glutamate 5-semialdehyde <=> (S)-1-Pyrroline-5-carboxylate. L-Glutamate 5-semialdehyde <=> (S)-1-Pyrroline-5-carboxylate + H2O (R03314). Non-enzymatic.
Step 4: (S)-1-Pyrroline-5-carboxylate <=> L-Proline. Reaction R01251 (proI, proH, proG), as in step 3 of module M00972.

GABA biosynthesis, eukaryotes, putrescine => GABA (module M00135, complete in this genome)
Step 1: Putrescine => N-Acetylputrescine. Reaction R01156. No gene is listed for this step.
Step 2: N-Acetylputrescine => N4-Acetylaminobutanal. N-Acetylputrescine + H2O + Oxygen <=> N4-Acetylaminobutanal + Ammonia + Hydrogen peroxide (R04025, EC 1.4.3.4). Catalysed by monoamine oxidase: yobN (BSUW23_10185).
Step 3: N4-Acetylaminobutanal => 4-Acetamidobutanoate. N4-Acetylaminobutanal + NAD+ + H2O <=> 4-Acetamidobutanoate + NADH + H+ (R05050, EC 1.2.1.3). Catalysed by aldehyde dehydrogenase (NAD+): ywdH (BSUW23_18755), aldX (BSUW23_19900), dhaS (BSUW23_10320), aldY (BSUW23_19270).
Step 4: 4-Acetamidobutanoate => 4-Aminobutanoate. Reaction R01987. No gene is listed for this step.

Further reactions
- L-Glutamate 5-semialdehyde => L-Glutamate. L-Glutamate 5-semialdehyde + NADP+ + H2O <=> L-Glutamate + NADPH + H+ (R13148, EC 1.2.1.88). Catalysed by 1-pyrroline-5-carboxylate dehydrogenase: ycgN (BSUW23_01640), rocA (BSUW23_18660).
- L-Arginine => L-Ornithine. L-Arginine + H2O <=> L-Ornithine + Urea (R00551, EC 3.5.3.1). Catalysed by arginase: argI (BSUW23_20115).
- N(omega)-Hydroxyarginine => Nitric oxide. 2 N(omega)-Hydroxyarginine + Reduced flavodoxin + 2 Oxygen <=> 2 L-Citrulline + 2 Nitric oxide + Oxidized flavodoxin + 2 H2O (R11713, EC 1.14.14.47). Catalysed by nitric-oxide synthase, bacterial: nosA (BSUW23_03875).
- L-Arginine => N(omega)-Hydroxyarginine. 2 L-Arginine + 2 Reduced flavodoxin + 2 Oxygen <=> 2 N(omega)-Hydroxyarginine + 2 Oxidized flavodoxin + 2 H2O (R11712, EC 1.14.14.47). Catalysed by nitric-oxide synthase, bacterial: nosA.
- 4-Aminobutyraldehyde => 4-Aminobutanoate. 4-Aminobutyraldehyde + NADP+ + H2O <=> 4-Aminobutanoate + NADPH + H+ (R01986, EC 1.2.1.3). Catalysed by aldehyde dehydrogenase (NAD+): ywdH, aldX, dhaS, aldY.
- 4-Aminobutyraldehyde => 4-Aminobutanoate. 4-Aminobutyraldehyde + NAD+ + H2O <=> 4-Aminobutanoate + NADH + H+ (R02549, EC 1.2.1.3). Catalysed by aldehyde dehydrogenase (NAD+): ywdH, aldX, dhaS, aldY.
- Putrescine => N-Acetylputrescine. Acetyl-CoA + Putrescine <=> CoA + N-Acetylputrescine (R01154, EC 2.3.1.57). Catalysed by diamine N-acetyltransferase: bltD (BSUW23_12875).
- L-Glutamate 5-semialdehyde => L-Glutamate. L-Glutamate 5-semialdehyde + NAD+ + H2O <=> L-Glutamate + NADH + H+ (R00245, EC 1.2.1.88). Catalysed by 1-pyrroline-5-carboxylate dehydrogenase: ycgN, rocA.
- (S)-1-Pyrroline-5-carboxylate => L-Glutamate. (S)-1-Pyrroline-5-carboxylate + NAD+ + 2 H2O <=> L-Glutamate + NADH + H+ (R00707, EC 1.2.1.88). Catalysed by 1-pyrroline-5-carboxylate dehydrogenase: ycgN, rocA.
- L-1-Pyrroline-3-hydroxy-5-carboxylate => Hydroxyproline. Hydroxyproline + NAD+ <=> L-1-Pyrroline-3-hydroxy-5-carboxylate + NADH + H+ (R03291, EC 1.5.1.2). Catalysed by pyrroline-5-carboxylate reductase: proI, proH, proG.
- L-1-Pyrroline-3-hydroxy-5-carboxylate => Hydroxyproline. Hydroxyproline + NADP+ <=> L-1-Pyrroline-3-hydroxy-5-carboxylate + NADPH + H+ (R03293, EC 1.5.1.2). Catalysed by pyrroline-5-carboxylate reductase: proI, proH, proG.
- L-4-Hydroxyglutamate semialdehyde => L-erythro-4-Hydroxyglutamate. L-erythro-4-Hydroxyglutamate + NADH + H+ <=> L-4-Hydroxyglutamate semialdehyde + NAD+ + H2O (R05051, EC 1.2.1.88). Catalysed by 1-pyrroline-5-carboxylate dehydrogenase: ycgN, rocA.
- L-erythro-4-Hydroxyglutamate => (4R)-4-Hydroxy-2-oxoglutarate. L-erythro-4-Hydroxyglutamate + 2-Oxoglutarate <=> (4R)-4-Hydroxy-2-oxoglutarate + L-Glutamate (R05052, EC 2.6.1.1). Catalysed by aspartate aminotransferase: aspB (BSUW23_10970); aspartate aminotransferase: yhdR (BSUW23_04840).
- L-erythro-4-Hydroxyglutamate => (4R)-4-Hydroxy-2-oxoglutarate. D-Aspartate + (4R)-4-Hydroxy-2-oxoglutarate <=> Oxaloacetate + L-erythro-4-Hydroxyglutamate (R05053, EC 2.6.1.21). Catalysed by D-alanine transaminase: dat (BSUW23_04885).
- L-1-Pyrroline-3-hydroxy-5-carboxylate => L-erythro-4-Hydroxyglutamate. L-1-Pyrroline-3-hydroxy-5-carboxylate + NAD+ + 2 H2O <=> L-erythro-4-Hydroxyglutamate + NADH + H+ (R04444, EC 1.2.1.88). Catalysed by 1-pyrroline-5-carboxylate dehydrogenase: ycgN, rocA.
- L-1-Pyrroline-3-hydroxy-5-carboxylate => L-erythro-4-Hydroxyglutamate. L-1-Pyrroline-3-hydroxy-5-carboxylate + NADP+ + 2 H2O <=> L-erythro-4-Hydroxyglutamate + NADPH + H+ (R04445, EC 1.2.1.88). Catalysed by 1-pyrroline-5-carboxylate dehydrogenase: ycgN, rocA.
- Peptide => L-Proline. Peptide + H2O <=> L-Proline + Peptide (R00135, EC 3.4.11.5). Catalysed by proline iminopeptidase: yclE (BSUW23_01890).

Modules complete in this genome
- Polyamine biosynthesis, arginine => agmatine => putrescine => spermidine (M00133)
- GABA biosynthesis, eukaryotes, putrescine => GABA (M00135)
- Proline biosynthesis, glutamate => proline (M00015)
- Proline degradation, proline => glutamate (M00970)
- Proline metabolism (M00972)
